Cofactor and Prosthetic Group Biosynthesis in an organism or community that the file does not name
Subsystem of SRR9274600.asm1 (Gibbons-Lab/2021_microbiome_course_data), a genome-scale metabolic model of an organism or community that the file does not name. It holds 129 reactions and 108 genes.
The model file names no subsystems; reactions are grouped by the subsystem or pathway that their identifiers have in BiGG, VMH, KEGG or MetaCyc, so a group may be only a fragment of its pathway.

- Chorismate + L-Glutamine → 4-amino-4-deoxychorismate + L-Glutamate in the cytosol. 4-amino-4-deoxychorismate synthase (EC 2.6.1.85), encoded by k141_189_37 or k141_189_38 or k141_53_30 or (k141_189_37 and k141_189_38) or (k141_189_38 and k141_53_30). Rhea 11672, 11673; KEGG R01716; MetaNetX MNXR95440.
- 4-amino-4-deoxychorismate → 4-Aminobenzoate + H+ + Pyruvate in the cytosol. 4-aminobenzoate synthase (EC 4.1.3.38), encoded by k141_125_10 or k141_53_29 or k141_53_30 or (k141_189_38 and k141_53_30). Rhea 16201, 16202; KEGG R05553; MetaNetX MNXR95436.
- 4-Aminobenzoate + 6-hydroxymethyl-dihydropterin pyrophosphate → Dihydropteroate + Diphosphate in the cytosol. Dihydropteroate synthase (EC 2.5.1.15), encoded by k141_94_159. Rhea 19949, 19950; KEGG R03067; MetaNetX MNXR140085.
- ATP + Dihydropteroate + L-Glutamate → ADP + 7,8-Dihydrofolate + H+ + Phosphate in the cytosol. Dihydrofolate synthase (EC 6.3.2.12, 6.3.2.17), encoded by k141_2_28. Rhea 23584, 23585; KEGG R02237; MetaNetX MNXR140043.
- 7,8-Dihydrofolate + H+ + NADPH ⇌ NADP+ + 5,6,7,8-Tetrahydrofolate in the cytosol. Dihydrofolate reductase (EC 1.5.1.3), encoded by k141_106_27 or k141_106_28 or k141_62_32. Rhea 15009, 15010; KEGG R00939; MetaNetX MNXR97401.
- Glyceraldehyde 3-phosphate + H+ + Pyruvate → CO2 + 1-deoxy-D-xylulose 5-phosphate in the cytosol. 1-deoxy-D-xylulose 5-phosphate synthase (EC 2.2.1.7), encoded by k141_202_44 or k141_75_48. Rhea 12605, 12606; KEGG R05636; MetaNetX MNXR97831.
- 1-deoxy-D-xylulose 5-phosphate + H+ + NADPH → 2-C-methyl-D-erythritol 4-phosphate + NADP+ in the cytosol. 1-deoxy-D-xylulose reductoisomerase (EC 1.1.1.267), encoded by k141_75_137. Rhea 13717, 13718; KEGG R05688; MetaNetX MNXR97830.
- 2-C-methyl-D-erythritol 4-phosphate + CTP + H+ → 4-(cytidine 5'-diphospho)-2-C-methyl-D-erythritol + Diphosphate in the cytosol. 2-C-methyl-D-erythritol 4-phosphate cytidylyltransferase (EC 2.7.7.60), encoded by k141_142_40 or k141_142_69. Rhea 13429, 13430; KEGG R05633; MetaNetX MNXR96807.
- 4-(cytidine 5'-diphospho)-2-C-methyl-D-erythritol + ATP → 2-phospho-4-(cytidine 5'-diphospho)-2-C-methyl-D-erythritol + ADP + H+ in the cytosol. 4-(cytidine 5'-diphospho)-2-C-methyl-D-erythritol kinase (EC 2.7.1.148), encoded by k141_200_69. Rhea 18437, 18438; KEGG R05634; MetaNetX MNXR96558.
- 2-phospho-4-(cytidine 5'-diphospho)-2-C-methyl-D-erythritol → 2-C-methyl-D-erythritol 2,4-cyclodiphosphate + CMP in the cytosol. 2-C-methyl-D-erythritol 2,4-cyclodiphosphate synthase (EC 4.6.1.12), encoded by k141_142_69. Rhea 23864, 23865; KEGG R05637; MetaNetX MNXR101424.
- 2-C-methyl-D-erythritol 2,4-cyclodiphosphate + NADH → 1-hydroxy-2-methyl-2-(E)-butenyl 4-diphosphate + H2O + NAD+ in the cytosol. 2C-methyl-D-erythritol 2,4 cyclodiphosphate dehydratase, encoded by k141_103_19. MetaNetX MNXR101448.
- 1-hydroxy-2-methyl-2-(E)-butenyl 4-diphosphate + H+ + NADH → Dimethylallyl diphosphate + H2O + NAD+ in the cytosol. 1-hydroxy-2-methyl-2-(E)-butenyl 4-diphosphate reductase (dmpp) (EC 1.17.1.2), encoded by k141_106_42 or k141_19_22. MetaNetX MNXR97524.
- Dimethylallyl diphosphate + Isopentenyl diphosphate → Geranyl diphosphate + Diphosphate in the cytosol. Dimethylallyltranstransferase (EC 2.5.1.1), encoded by k141_106_39 or k141_176_18. Rhea 22408, 22409; KEGG R01658; MetaNetX MNXR97512.
- Geranyl diphosphate + Isopentenyl diphosphate → Farnesyl diphosphate + Diphosphate in the cytosol. Geranyltranstransferase (EC 2.5.1.10), encoded by k141_106_39 or k141_176_18 or k141_62_78. Rhea 19361, 19362; KEGG R02003; MetaNetX MNXR99634.
- Farnesyl diphosphate + 5 Isopentenyl diphosphate → All-trans-Octaprenyl diphosphate + 5 Diphosphate in the cytosol. Octaprenyl pyrophosphate synthase (EC 2.5.1.90), encoded by k141_176_18. Rhea 27798, 27799; KEGG R09248; MetaNetX MNXR102153.
- 1,4-Dihydroxy-2-naphthoate + H+ + All-trans-Octaprenyl diphosphate → 2-Demethylmenaquinol 8 + CO2 + Diphosphate in the cytosol. 1,4-dihydroxy-2-naphthoate octaprenyltransferase (EC 2.5.1.74), encoded by k141_75_148. Rhea 30099, 30100; MetaNetX MNXR97408.
- 2-Demethylmenaquinol 8 + S-Adenosyl-L-methionine → S-Adenosyl-L-homocysteine + H+ + Menaquinol 8 in the cytosol. S-adenosylmethione:2-demthylmenaquinole methyltransferase (menaquinone 8) (EC 2.1.1.163), encoded by k141_77_6. Rhea 30063, 30064; MetaNetX MNXR95819.
- Farnesyl diphosphate + 8 Isopentenyl diphosphate + H+ → 8 Diphosphate + Undecaprenyl diphosphate in the cytosol. Undecaprenyl diphosphate synthase (EC 2.5.1.31), encoded by k141_62_78 or (k141_176_18 and k141_62_78). MetaNetX MNXR105043.
- 1-hydroxy-2-methyl-2-(E)-butenyl 4-diphosphate + H+ + NADH → H2O + Isopentenyl diphosphate + NAD+ in the cytosol. 1-hydroxy-2-methyl-2-(E)-butenyl 4-diphosphate reductase (ipdp) (EC 1.17.1.2), encoded by k141_19_22. MetaNetX MNXR100874.
- 1-deoxy-D-xylulose 5-phosphate + NAD+ + O-Phospho-4-hydroxy-L-threonine → CO2 + 2 H2O + H+ + NADH + Pyridoxine 5'-phosphate + Phosphate in the cytosol. Pyridoxine 5'-phosphate synthase, encoded by k141_142_45 or (k141_142_45 and k141_164_1). MetaNetX MNXR102439.
- O2 + Pyridoxine 5'-phosphate → Hydrogen peroxide + Pyridoxal 5'-phosphate in the cytosol. Pyridoxine 5'-phosphate oxidase (EC 1.4.3.5), encoded by k141_48_16. Rhea 15149, 15150; KEGG R00278; MetaNetX MNXR102438.
- D-Alanine + Pyridoxal 5'-phosphate → Pyridoxamine 5'-phosphate + Pyruvate in the cytosol. D-alanine transaminase, encoded by k141_53_77. Rhea 28562, 28563; KEGG R01147; MetaNetX MNXR95697.
- H2O + O2 + Pyridoxamine 5'-phosphate → Hydrogen peroxide + Ammonium + Pyridoxal 5'-phosphate in the cytosol. Pyridoxamine 5'-phosphate oxidase (EC 1.4.3.5), encoded by k141_48_16. Rhea 15817, 15818; KEGG R00277; MetaNetX MNXR103355.
- L-Alanine + Pyridoxal 5'-phosphate → Pyridoxamine 5'-phosphate + Pyruvate in the cytosol. Alanine transaminase, encoded by k141_53_77. Rhea 30023, 30024; MetaNetX MNXR95699.
- H2O + Pyridoxal 5'-phosphate → Phosphate + Pyridoxal in the cytosol. Pyridoxal 5-phosphate phosphatase (EC 3.1.3.74), encoded by k141_155_17. Rhea 20533, 20534; KEGG R00173; MetaNetX MNXR103368.
- Glyceraldehyde 3-phosphate + L-Glutamine + D-Ribulose 5-phosphate ⇌ L-Glutamate + 3 H2O + H+ + Phosphate + Pyridoxal 5'-phosphate in the cytosol. Pyridoxal 5-phosphate synthase (EC 4.3.3.6), no gene assigned. KEGG R07456; MetaNetX MNXR103369.
- ATP + L-Glutamate + TRNA (Glu) → AMP + L-Glutamyl-tRNA(Glu) + Diphosphate in the cytosol. Glutamyl-tRNA synthetase (EC 6.1.1.17, 6.1.1.24), encoded by k141_2_38 or k141_59_145. KEGG R05578; MetaNetX MNXR100295.
- L-Glutamyl-tRNA(Glu) + H+ + NADPH → L-Glutamate 1-semialdehyde + NADP+ + TRNA (Glu) in the cytosol. Glutamyl-tRNA reductase (EC 1.2.1.70), no gene assigned. KEGG R04109; MetaNetX MNXR100294.
- L-Glutamate 1-semialdehyde ⇌ 5-Amino-4-oxopentanoate in the cytosol. Glutamate-1-semialdehyde aminotransferase (EC 5.4.3.8), no gene assigned. Rhea 14265, 14266; KEGG R02272; MetaNetX MNXR99850.
- 2 5-Amino-4-oxopentanoate → 2 H2O + H+ + Porphobilinogen in the cytosol. Porphobilinogen synthase (EC 4.2.1.24), no gene assigned. Rhea 24064, 24065; KEGG R00036; MetaNetX MNXR103095.
- H2O + 4 Porphobilinogen → Hydroxymethylbilane + 4 Ammonium in the cytosol. Hydroxymethylbilane synthase (EC 2.5.1.61, 4.3.1.8), no gene assigned. Rhea 13185, 13186; KEGG R00084; MetaNetX MNXR100658.
- Hydroxymethylbilane → H2O + Uroporphyrinogen III in the cytosol. Uroporphyrinogen-III synthase (EC 4.2.1.75), no gene assigned. Rhea 18965, 18966; KEGG R03165; MetaNetX MNXR105139.
- 2 S-Adenosyl-L-methionine + Uroporphyrinogen III → 2 S-Adenosyl-L-homocysteine + Dihydrosirohydrochlorin + H+ in the cytosol. Uroporphyrinogen methyltransferase (EC 2.1.1.107), encoded by k141_109_159. Rhea 32459, 32460; KEGG R03194; MetaNetX MNXR105137.
- Dihydrosirohydrochlorin + NAD+ → H+ + NADH + Sirohydrochlorin in the cytosol. Sirohydrochlorin dehydrogenase (NAD) (EC 1.3.1.76), encoded by k141_109_159. Rhea 15613, 15614; KEGG R03947; MetaNetX MNXR104373.
- Fe2+ + Sirohydrochlorin → 3 H+ + Siroheme in the cytosol. Sirohydrochlorin ferrochelatase (EC 4.99.1.4), encoded by k141_109_159. Rhea 24360, 24361; KEGG R02864; MetaNetX MNXR104375.
- 4 H+ + Uroporphyrinogen III → 4 CO2 + Coproporphyrinogen III in the cytosol. Uroporphyrinogen decarboxylase (uroporphyrinogen III) (EC 4.1.1.37), no gene assigned. Rhea 19865, 19866; KEGG R03197; MetaNetX MNXR105140.
- Coproporphyrinogen III + 2 H+ + O2 → 2 CO2 + 2 H2O + Protoporphyrinogen IX in the cytosol. Coproporphyrinogen oxidase (O2 required) (EC 1.3.3.3), encoded by k141_109_83. Rhea 18257, 18258; KEGG R03220; MetaNetX MNXR96880.
- 1.5 O2 + Protoporphyrinogen IX → 3 H2O + Protoporphyrin in the cytosol. Protoporphyrinogen oxidase (aerobic) (EC 1.3.3.4), encoded by k141_62_75. MetaNetX MNXR103128.
- Fe2+ + Protoporphyrin → 2 H+ + Protoheme in the cytosol. Ferrochelatase (EC 4.99.1.1), encoded by k141_187_3. Rhea 22584, 22585; KEGG R00310; MetaNetX MNXR99471.
- 2 S-Adenosyl-L-methionine + Coproporphyrinogen III → 2 CO2 + 2 5'-Deoxyadenosine + 2 L-Methionine + Protoporphyrinogen IX in the cytosol. Oxygen Independent coproporphyrinogen-III oxidase (EC 1.3.98.3, 1.3.99.22), encoded by k141_109_83 or k141_202_29. Rhea 15425, 15426; KEGG R06895; MetaNetX MNXR96881.
- 5'-Deoxyadenosine + H2O → 5'-deoxyribose + Adenine in the cytosol. 5'-deoxyadenosine nuclosidase, no gene assigned. Rhea 29859, 29860; MetaNetX MNXR95069.
- L-Glutamate + 2-Oxo-3-hydroxy-4-phosphobutanoate ⇌ 2-Oxoglutarate + O-Phospho-4-hydroxy-L-threonine in the cytosol. O-Phospho-4-hydroxy-L-threonine:2-oxoglutarate aminotransferase (EC 2.6.1.52), encoded by k141_159_54. Rhea 16573, 16574; KEGG R05085; MetaNetX MNXR102169.
- 2-Oxoglutarate + H+ + Thiamine diphosphate → CO2 + Succinate semialdehyde-thiamin diphosphate anion in the cytosol. 2-oxoglutarate decarboxylase (EC 4.1.1.71), encoded by k141_155_15. MetaNetX MNXR102244.
- Isochorismate + Succinate semialdehyde-thiamin diphosphate anion → 2-Succinyl-6-hydroxy-2,4-cyclohexadiene-1-carboxylate + Pyruvate + Thiamine diphosphate in the cytosol. 2-succinyl-6-hydroxy-2,4-cyclohexadiene 1-carboxylate synthase, encoded by k141_155_15. MetaNetX MNXR134497.
- 2-Succinyl-6-hydroxy-2,4-cyclohexadiene-1-carboxylate → H2O + O-Succinylbenzoate in the cytosol. O-succinylbenzoate-CoA synthase (EC 4.2.1.113), no gene assigned. Rhea 10196, 10197; KEGG R04031; MetaNetX MNXR108605.
- ATP + CoA + O-Succinylbenzoate → AMP + Diphosphate + O-Succinylbenzoyl-CoA in the cytosol. O-succinylbenzoate-CoA ligase (EC 6.2.1.26), encoded by k141_147_20. Rhea 17009, 17010; KEGG R04030; MetaNetX MNXR104612.
- H+ + O-Succinylbenzoyl-CoA → 1,4-dihydroxy-2-napthoyl-CoA + H2O in the cytosol. 1,4-dihydroxy-2-napthoyl-CoA synthase, encoded by k141_155_14. MetaNetX MNXR97412.
- 1,4-dihydroxy-2-napthoyl-CoA + H2O → CoA + 1,4-Dihydroxy-2-naphthoate + H+ in the cytosol. 1,4-dihydroxy-2-napthoyl-CoA thioesterase, encoded by k141_155_17. MetaNetX MNXR97413.
- O-Succinylbenzoyl-CoA → CoA + 1,4-Dihydroxy-2-naphthoate in the cytosol. Naphthoate synthase (EC 4.1.3.36), encoded by k141_155_14. Rhea 15525, 15526; KEGG R04150; MetaNetX MNXR102012.
- H2O + Thiamine diphosphate → H+ + Phosphate + Thiamin monophosphate in the cytosol. Thiamin pyrophosphatase (EC 3.6.1.-, 3.6.1.15), encoded by k141_59_93. Rhea 27998, 27999; KEGG R00615; MetaNetX MNXR104756.
- ATP + Thiamin monophosphate → ADP + Thiamine diphosphate in the cytosol. Thiamine-phosphate kinase (EC 2.7.4.16), encoded by k141_196_5. Rhea 15913, 15914; KEGG R00617; MetaNetX MNXR104907.
- 2-Oxoglutarate + H+ + Isochorismate → 2-succinyl-5-enolpyruvyl-6-hydroxy-3-cyclohexene-1-carboxylate + CO2 in the cytosol. 2-succinyl-5-enolpyruvyl-6-hydroxy-3-cyclohexene-1-carboxylate synthase (EC 2.2.1.9), encoded by k141_155_15. Rhea 25593, 25594; KEGG R08165; MetaNetX MNXR104329.
- 2-succinyl-5-enolpyruvyl-6-hydroxy-3-cyclohexene-1-carboxylate → 2-Succinyl-6-hydroxy-2,4-cyclohexadiene-1-carboxylate + Pyruvate in the cytosol. 2-succinyl-6-hydroxy-2,4-cyclohexadiene 1-carboxylate synthase (EC 4.2.99.20), encoded by k141_155_15. Rhea 25597, 25598; KEGG R08166; MetaNetX MNXR111742.
- H2O + O-Phospho-4-hydroxy-L-threonine → 4-Hydroxy-L-threonine + Phosphate in the cytosol. 4-Hydroxy-L-threonine synthase (EC 4.2.3.1), encoded by k141_51_1. Rhea 30659, 30660; KEGG R05086; MetaNetX MNXR95024.
- 4-Hydroxy-L-threonine + ATP → ADP + H+ + O-Phospho-4-hydroxy-L-threonine in the cytosol. 4-Hydroxy-L-threonine kinase (EC 2.7.1), no gene assigned. Rhea 28787, 28788; MetaNetX MNXR95023.
- H2O + Pyridoxine 5'-phosphate → Phosphate + Pyridoxine in the cytosol. Pyridoxine 5-phosphate phosphatase (EC 3.1.3.74), encoded by k141_155_17. Rhea 25112, 25113; KEGG R01911; MetaNetX MNXR102440.
- ATP + Pyridoxine → ADP + H+ + Pyridoxine 5'-phosphate in the cytosol. Pyridoxine kinase (EC 2.7.1.35), encoded by k141_47_10. Rhea 25108, 25109; KEGG R01909; MetaNetX MNXR103362.
- ATP + L-Cysteine + 1-deoxy-D-xylulose 5-phosphate + L-Tyrosine → 4-Hydroxy-benzyl alcohol + 4-Methyl-5-(2-phosphoethyl)-thiazole + L-Alanine + AMP + CO2 + H2O + H+ + Diphosphate in the cytosol. Thiazole phosphate synthesis, encoded by k141_118_46 or k141_200_100 or k141_200_97 or k141_21_85 or (k141_200_97 and k141_21_85) or (k141_200_100 and k141_200_97 and k141_200_98) or (k141_200_100 and k141_200_102 and k141_200_97 and k141_200_98). MetaNetX MNXR104858.
- 2-Methyl-4-amino-5-hydroxymethylpyrimidine diphosphate + 4-Methyl-5-(2-phosphoethyl)-thiazole + H+ → Diphosphate + Thiamin monophosphate in the cytosol. Thiamine-phosphate diphosphorylase (EC 2.5.1.3), encoded by k141_110_5 or k141_200_101. Rhea 22328, 22329; KEGG R03223; MetaNetX MNXR104908.
- L-Alanine + H+ + Pimeloyl-CoA ⇌ 8-Amino-7-oxononanoate + CO2 + CoA in the cytosol. 8-amino-7-oxononanoate synthase (EC 2.3.1.47), encoded by k141_10_21 or k141_202_9 or k141_202_98. Rhea 20712, 20713; KEGG R03210; MetaNetX MNXR95854.
- 8-Amino-7-oxononanoate + S-Adenosyl-L-methionine ⇌ S-Adenosyl-4-methylthio-2-oxobutanoate + 7,8-Diaminononanoate in the cytosol. Adenosylmethionine-8-amino-7-oxononanoate transaminase (EC 2.6.1.62), encoded by k141_202_97. Rhea 16861, 16862; KEGG R03231; MetaNetX MNXR95806.
- ATP + CO2 + 7,8-Diaminononanoate → ADP + Dethiobiotin + 3 H+ + Phosphate in the cytosol. Dethiobiotin synthase (EC 6.3.3.3), encoded by k141_202_101. Rhea 15805, 15806; KEGG R03182; MetaNetX MNXR97180.
- L-Cysteine + Dethiobiotin ⇌ L-Alanine + Biotin + 2 H+ in the cytosol. Biotin synthase (ala-L producing), encoded by k141_202_97. MetaNetX MNXR96341.
- Dethiobiotin + 2 Sulfur ⇌ Biotin + Hydrogen sulfide in the cytosol. Biotin synthase (EC 2.8.1.6), encoded by k141_118_47 or k141_202_97. MetaNetX MNXR138148.
- S-Adenosyl-L-methionine + Dethiobiotin + Sulfur → Biotin + 5'-Deoxyadenosine + H+ + L-Methionine in the cytosol. Biotin synthase (EC 2.8.1.6), encoded by k141_202_97. MetaNetX MNXR138149.
- 2 S-Adenosyl-L-methionine + Dethiobiotin + Sulfur → Biotin + 2 5'-Deoxyadenosine + 2 L-Methionine in the cytosol. DTBTST, encoded by k141_202_97.
- 5-amino-1-(5-phospho-D-ribosyl)imidazole + H2O + NAD+ → 4-Amino-2-methyl-5-phosphomethylpyrimidine + 2 Formate + 3 H+ + NADH in the cytosol. 4-amino-2-methyl-5-phosphomethylpyrimidine synthetase, encoded by k141_200_99. MetaNetX MNXR142626.
- 4-Amino-2-methyl-5-phosphomethylpyrimidine + ATP → 2-Methyl-4-amino-5-hydroxymethylpyrimidine diphosphate + ADP in the cytosol. Phosphomethylpyrimidine kinase (EC 2.7.4.7), encoded by k141_110_5 or k141_47_10. MetaNetX MNXR143305.
- L-Aspartate + H+ → Beta-Alanine + CO2 in the cytosol. Aspartate 1-decarboxylase (EC 4.1.1.11, 4.1.1.15), encoded by k141_197_2 or k141_58_16. Rhea 19497, 19498; KEGG R00489; MetaNetX MNXR96077.
- Beta-Alanine + ATP + (R)-Pantoate → AMP + H+ + (R)-Pantothenate + Diphosphate in the cytosol. Pantothenate synthase (EC 6.3.2.1), encoded by k141_58_15. Rhea 10912, 10913; KEGG R02473; MetaNetX MNXR102345.
- ATP + (R)-Pantothenate → D-4'-Phosphopantothenate + ADP + H+ in the cytosol. Pantothenate kinase (EC 2.7.1.33), no gene assigned. Rhea 16373, 16374; KEGG R03018; MetaNetX MNXR103050.
- D-4'-Phosphopantothenate + CTP + L-Cysteine → N-((R)-4-Phosphopantothenoyl)-L-cysteine + CMP + H+ + Diphosphate in the cytosol. Phosphopantothenate-cysteine ligase (EC 6.3.2.5), encoded by k141_139_6. Rhea 19397, 19398; KEGG R04231; MetaNetX MNXR103119.
- N-((R)-4-Phosphopantothenoyl)-L-cysteine + H+ → CO2 + Pantetheine 4'-phosphate in the cytosol. Phosphopantothenoylcysteine decarboxylase (EC 4.1.1.36), encoded by k141_139_6. Rhea 16793, 16794; KEGG R03269; MetaNetX MNXR103098.
- ATP + H+ + Pantetheine 4'-phosphate → Dephospho-CoA + Diphosphate in the cytosol. Pantetheine-phosphate adenylyltransferase (EC 2.7.7.3), encoded by k141_57_97. Rhea 19801, 19802; KEGG R03035; MetaNetX MNXR95892.
- ATP + Dephospho-CoA → ADP + CoA + H+ in the cytosol. Dephospho-CoA kinase (EC 2.7.1.24), encoded by k141_116_9. Rhea 18245, 18246; KEGG R00130; MetaNetX MNXR97762.
- L-Aspartate + Ubiquinone-8 → H+ + Iminoaspartate + Ubiquinol-8 in the cytosol. L-aspartate oxidase, encoded by k141_59_38. Rhea 28683, 28684; MetaNetX MNXR96091.
- Dihydroxyacetone phosphate + Iminoaspartate → 2 H2O + Phosphate + Quinolinate in the cytosol. Quinolinate synthase (EC 2.5.1.72), encoded by k141_59_91. Rhea 25888, 25889; KEGG R04292; MetaNetX MNXR103400.
- 2 H+ + 5-Phospho-alpha-D-ribose 1-diphosphate + Quinolinate → CO2 + Nicotinate D-ribonucleotide + Diphosphate in the cytosol. Nicotinate-nucleotide diphosphorylase (carboxylating) (EC 2.4.2.19), encoded by k141_48_1. Rhea 12733, 12734; KEGG R03348; MetaNetX MNXR101980.
- L-Aspartate + Menaquinone 8 → H+ + Iminoaspartate + Menaquinol 8 in the cytosol. L-aspartate oxidase, encoded by k141_59_38. Rhea 29191, 29192; MetaNetX MNXR96092.
- L-Aspartate + Fumarate → H+ + Iminoaspartate + Succinate in the cytosol. L-aspartate oxidase (EC 1.5.99), encoded by k141_59_38. Rhea 30043, 30044; MetaNetX MNXR96093.
- L-Aspartate + O2 → Hydrogen peroxide + H+ + Iminoaspartate in the cytosol. L-aspartate oxidase (EC 1.4.3.16), encoded by k141_59_38. Rhea 25876, 25877; KEGG R00481; MetaNetX MNXR96094.
- ATP + CoA + Pimelate → AMP + Pimeloyl-CoA + Diphosphate in the cytosol. 6-carboxyhexanoate-CoA ligase (EC 6.2.1.14), no gene assigned. Rhea 14781, 14782; KEGG R03209; MetaNetX MNXR96667.
- D-Ribulose 5-phosphate → 3,4-dihydroxy-2-butanone 4-phosphate + Formate in the cytosol. 3,4-Dihydroxy-2-butanone-4-phosphate synthase (EC 4.1.99.12), encoded by k141_51_16. KEGG R07281; MetaNetX MNXR97178.
- 4-(1-D-Ribitylamino)-5-aminouracil + 3,4-dihydroxy-2-butanone 4-phosphate → 6,7-Dimethyl-8-(1-D-ribityl)lumazine + 2 H2O + Phosphate in the cytosol. Riboflavin synthase (EC 2.5.1.78, 2.5.1.9), encoded by k141_193_15 or k141_2_44 or (k141_193_15 and k141_2_44). KEGG R04457; MetaNetX MNXR97501.
- 2 6,7-Dimethyl-8-(1-D-ribityl)lumazine → 4-(1-D-Ribitylamino)-5-aminouracil + Riboflavin C17H20N4O6 in the cytosol. Riboflavin synthase (EC 2.5.1.9), encoded by k141_193_15 or k141_2_44 or (k141_193_15 and k141_2_44). Rhea 20772, 20773; KEGG R00066; MetaNetX MNXR103430.
- ATP + Riboflavin C17H20N4O6 → ADP + FMN C17H19N4O9P + H+ in the cytosol. Riboflavin kinase (EC 2.7.1.26), encoded by k141_103_33. Rhea 14357, 14358; KEGG R00549; MetaNetX MNXR103429.
- ATP + FMN C17H19N4O9P + H+ → FAD + Diphosphate in the cytosol. FMN adenylyltransferase (EC 2.7.7.2), encoded by k141_103_33. Rhea 17237, 17238; KEGG R00161; MetaNetX MNXR95501.
- FMN C17H19N4O9P + H+ + NADPH → Reduced FMN + NADP+ in the cytosol. FMN reductase (EC 1.5.1.-, 1.5.1.38, 1.5.1.39), encoded by k141_189_52 or k141_202_49. Rhea 21624, 21625; KEGG R05706; MetaNetX MNXR99597.
- 2,3-dihydroxybenzoylserine + H2O → 2,3-Dihydroxybenzoate + L-Serine in the cytosol. 2 3 dihydroxybenzoylserine hydrolase, no gene assigned. MetaNetX MNXR97370.
- 2,3-Dihydro-2,3-dihydroxybenzoate + NAD+ ⇌ 2,3-Dihydroxybenzoate + H+ + NADH in the cytosol. 2,3-dihydro-2,3-dihydroxybenzoate dehydrogenase (EC 1.3.1.28), encoded by k141_62_32. Rhea 23824, 23825; KEGG R01505; MetaNetX MNXR97368.
- ATP + 1-deoxy-D-xylulose → ADP + 1-deoxy-D-xylulose 5-phosphate + H+ in the cytosol. 1-Deoxy-D-xylulose kinase (EC 2.7.1), encoded by k141_110_3. Rhea 27990, 27991; MetaNetX MNXR97832.
- D-Erythrose 4-phosphate + H2O + NAD+ ⇌ 4-Phospho-D-erythronate + 2 H+ + NADH in the cytosol. Erythrose 4-phosphate dehydrogenase (EC 1.2.1.72), encoded by k141_193_5. Rhea 12056, 12057; KEGG R01825; MetaNetX MNXR97842.
- 4-Phospho-D-erythronate + NAD+ ⇌ H+ + NADH + 2-Oxo-3-hydroxy-4-phosphobutanoate in the cytosol. Erythronate 4-phosphate (4per) dehydrogenase (EC 1.1.1.290), encoded by k141_21_28 or k141_48_14. Rhea 18829, 18830; KEGG R04210; MetaNetX MNXR102495.
- ATP + GDP → AMP + H+ + Guanosine 3',5'-bis(diphosphate) in the cytosol. GDP diphosphokinase (EC 2.7.6.5), encoded by k141_195_33 or k141_200_134. Rhea 28098, 28099; MetaNetX MNXR100088.
- H2O + Guanosine 3',5'-bis(diphosphate) → GDP + Diphosphate in the cytosol. Guanosine-3',5'-bis(diphosphate) 3'-diphosphatase (EC 3.1.7.2), encoded by k141_195_33 or k141_19_16. Rhea 14253, 14254; KEGG R00336; MetaNetX MNXR103109.
- Oxidized glutathione + H+ + NADPH ⇌ 2 Reduced glutathione + NADP+ in the cytosol. Glutathione oxidoreductase (EC 1.8.1.7), encoded by k141_121_13 or k141_152_104 or k141_194_6. Rhea 11740, 11741; KEGG R00115; MetaNetX MNXR100098.
- Formaldehyde + Reduced glutathione ⇌ Hydroxymethylglutathione in the cytosol. Formaldehyde glutathione ligase (spontaneous) (EC 4.4.1.22), spontaneous (no gene). Rhea 22488, 22489; KEGG R06982; MetaNetX MNXR99239.
- Hydroxymethylglutathione + NAD+ ⇌ S-Formylglutathione + H+ + NADH in the cytosol. Formaldehyde dehydrogenase (EC 1.1.1.284), encoded by k141_180_60 or k141_94_112. Rhea 19985, 19986; KEGG R06983; MetaNetX MNXR99237.
- S-Formylglutathione + H2O → Formate + Reduced glutathione + H+ in the cytosol. S-Formylglutathione hydralase (EC 3.1.2.12), encoded by k141_148_28. Rhea 14961, 14962; KEGG R00527; MetaNetX MNXR104357.
- Reduced glutathione + H2O → Cys Gly + L-Glutamate in the periplasm. Glutathione hydralase (periplasmic) (EC 3.4.19.13), no gene assigned. Rhea 28807, 28808; KEGG R00494; MetaNetX MNXR100136.
- GTP + H2O → 2-Amino-4-hydroxy-6-(erythro-1,2,3-trihydroxypropyl)dihydropteridine triphosphate + Formate + H+ in the cytosol. GTP cyclohydrolase I (EC 3.5.4.16), encoded by k141_142_32. Rhea 17473, 17474; KEGG R00424; MetaNetX MNXR100453.
- 2-Amino-4-hydroxy-6-(erythro-1,2,3-trihydroxypropyl)dihydropteridine triphosphate + H2O → Dihydroneopterin monophosphate + H+ + Diphosphate in the cytosol. Dihydroneopterin triphosphate pyrophosphatase (EC 3.6.1.67), encoded by k141_118_36 or k141_159_71 or k141_167_50. Rhea 25302, 25303; KEGG R04638; MetaNetX MNXR97680.
- Dihydroneopterin monophosphate + H2O → Dihydroneopterin + Phosphate in the cytosol. Dihydroneopterin monophosphate dephosphorylase (EC 3.6.1.-), encoded by k141_118_36 or k141_159_71 or k141_59_101. Rhea 25306, 25307; KEGG R04621; MetaNetX MNXR126238.
- Dihydroneopterin ⇌ 6-hydroxymethyl dihydropterin + Glycolaldehyde in the cytosol. Dihydroneopterin aldolase reversible (EC 4.1.2.25), encoded by k141_67_28. Rhea 10540, 10541; KEGG R03504; MetaNetX MNXR125603.
- 6-hydroxymethyl dihydropterin + ATP → 6-hydroxymethyl-dihydropterin pyrophosphate + AMP + H+ in the cytosol. 6-hydroxymethyl-dihydropterin pyrophosphokinase (EC 2.7.6.3), encoded by k141_59_12 or k141_94_159. Rhea 11412, 11413; KEGG R03503; MetaNetX MNXR100694.
- GTP + 3 H2O → 2,5-Diamino-6-(ribosylamino)-4-(3H)-pyrimidinone 5'-phosphate + Formate + 2 H+ + Diphosphate in the cytosol. GTP cyclohydrolase II (25drapp) (EC 3.5.4.25), encoded by k141_51_16. Rhea 23704, 23705; KEGG R00425; MetaNetX MNXR100455.
- 2,5-Diamino-6-(ribosylamino)-4-(3H)-pyrimidinone 5'-phosphate + H2O + H+ → 5-Amino-6-(5'-phosphoribosylamino)uracil + Ammonium in the cytosol. Diaminohydroxyphosphoribosylaminopryrimidine deaminase (25drapp) (EC 3.5.4.26), encoded by k141_62_76. Rhea 21868, 21869; KEGG R03459; MetaNetX MNXR97435.
- 5-Amino-6-(5'-phosphoribosylamino)uracil + H+ + NADPH → 5-Amino-6-(5'-phosphoribitylamino)uracil + NADP+ in the cytosol. 5-amino-6-(5-phosphoribosylamino)uracil reductase (EC 1.1.1.193), encoded by k141_62_76. Rhea 17845, 17846; KEGG R03458; MetaNetX MNXR95898.
- 5-Amino-6-(5'-phosphoribitylamino)uracil + H2O → 4-(1-D-Ribitylamino)-5-aminouracil + Phosphate in the cytosol. Pyrimidine phosphatase (EC 3.1.3.-, 3.1.3.104), encoded by k141_144_2 or (k141_193_15 and k141_2_44). Rhea 25197, 25198; KEGG R07280; MetaNetX MNXR96145.
- ATP + GTP → AMP + Guanosine 3'-diphosphate 5'-triphosphate + H+ in the cytosol. GTP diphosphokinase (EC 2.7.6.5), encoded by k141_195_33 or k141_200_134. Rhea 22088, 22089; KEGG R00429; MetaNetX MNXR100457.
- Guanosine 3'-diphosphate 5'-triphosphate + H2O → GTP + Diphosphate in the cytosol. Guanosine 3'-diphosphate 5'-triphosphate 3'-diphosphatase (EC 3.1.7.2), encoded by k141_195_33 or k141_19_16. Rhea 33055, 33056; MetaNetX MNXR100094.
- 4-Methyl-5-(2-hydroxyethyl)-thiazole + ATP → 4-Methyl-5-(2-phosphoethyl)-thiazole + ADP + H+ in the cytosol. Hydroxyethylthiazole kinase (EC 2.7.1.50), encoded by k141_118_46 or k141_200_101. Rhea 24212, 24213; KEGG R04448; MetaNetX MNXR100611.
- 4-Amino-5-hydroxymethyl-2-methylpyrimidine + ATP → 4-Amino-2-methyl-5-phosphomethylpyrimidine + ADP + H+ in the cytosol. Hydroxymethylpyrimidine kinase (ATP) (EC 2.7.1.49), encoded by k141_110_5. MetaNetX MNXR143164.
- Chorismate ⇌ Isochorismate in the cytosol. Isochorismate synthase (EC 5.4.4.2), encoded by k141_155_15 or k141_155_16 or k141_53_30. Rhea 18985, 18986; KEGG R01717; MetaNetX MNXR100784.
- H2O + Isochorismate → 2,3-Dihydro-2,3-dihydroxybenzoate + Pyruvate in the cytosol. Isochorismatase (EC 3.3.2.1), no gene assigned. Rhea 11112, 11113; KEGG R03037; MetaNetX MNXR100785.
- ATP + Lipoate + H+ → Lipoyl-AMP + Diphosphate in the cytosol. Lipoate-ATP adenylate transferase (EC 2.7.7.63, 6.3.1.20), encoded by k141_125_132. Rhea 12913, 12914; KEGG R07770; MetaNetX MNXR101081.
- Lipoyl-AMP → AMP + Lipoate (protein bound) in the cytosol. Lipoyl-adenylate protein ligase, encoded by k141_125_132. MetaNetX MNXR101080.
- 3-Methyl-2-oxobutanoate + H2O + 5,10-Methylenetetrahydrofolate → 2-Dehydropantoate + 5,6,7,8-Tetrahydrofolate in the cytosol. 3-methyl-2-oxobutanoate hydroxymethyltransferase (EC 2.1.2.11), encoded by k141_200_132. Rhea 11824, 11825; KEGG R01226; MetaNetX MNXR101702.
- 2-Dehydropantoate + H+ + NADPH → NADP+ + (R)-Pantoate in the cytosol. 2-dehydropantoate 2-reductase (EC 1.1.1.169), encoded by k141_106_55. Rhea 16233, 16234; KEGG R02472; MetaNetX MNXR97779.
- H2O + NAD+ → AMP + 2 H+ + NMN in the cytosol. NAD diphosphatase (EC 3.6.1.22, 3.6.1.9), encoded by k141_170_3 or k141_93_10. Rhea 11800, 11801; KEGG R00103; MetaNetX MNXR101861.
- ATP + H+ + NMN → NAD+ + Diphosphate in the cytosol. Nicotinamide-nucleotide adenylyltransferase (EC 2.7.7.1, 2.7.7.18), encoded by k141_75_145. Rhea 21360, 21361; KEGG R00137; MetaNetX MNXR95841.
- H2O + NMN → Ammonium + Nicotinate D-ribonucleotide in the cytosol. Nicotinamide-nucleotide amidase (EC 3.5.1.42), encoded by k141_188_23. Rhea 12400, 12401; KEGG R02322; MetaNetX MNXR101969.
- ATP + NAD+ → ADP + H+ + NADP+ in the cytosol. NAD kinase (EC 2.7.1.23), encoded by k141_142_46. Rhea 18629, 18630; KEGG R00104; MetaNetX MNXR101882.
- H2O + NAD+ → ADPribose + H+ + Nicotinamide in the cytosol. NAD nucleosidase (EC 3.2.2.5, 3.2.2.6, 3.5.1.-), no gene assigned. Rhea 16301, 16302; KEGG R00102; MetaNetX MNXR101888.
- H2O + Nicotinamide → Nicotinate + Ammonium in the cytosol. Nicotinamidase (EC 3.5.1.19), encoded by k141_109_184. Rhea 14545, 14546; KEGG R01268; MetaNetX MNXR101977.
- ATP + H2O + Nicotinate + 5-Phospho-alpha-D-ribose 1-diphosphate → ADP + Nicotinate D-ribonucleotide + Phosphate + Diphosphate in the cytosol. Nicotinic acid mononucleotide pyrophosphorylase (EC 6.3.4.21), encoded by k141_12_21. Rhea 36163, 36164; KEGG R01724; MetaNetX MNXR101909.
- ATP + Deamino-NAD+ + Ammonium → AMP + H+ + NAD+ + Diphosphate in the cytosol. NAD synthase (nh3) (EC 6.3.1.5, 6.3.5.1), encoded by k141_31_32. Rhea 21188, 21189; KEGG R00189; MetaNetX MNXR101897.
- ATP + Pyridoxamine → ADP + H+ + Pyridoxamine 5'-phosphate in the cytosol. Pyridoxamine kinase (EC 2.7.1.35), encoded by k141_47_10. Rhea 25104, 25105; KEGG R02493; MetaNetX MNXR103357.
- S-Adenosyl-L-methionine + NADPH + L-Tyrosine → P-Cresol + 5'-Deoxyadenosine + Dehydroglycine + H+ + L-Methionine + NADP+ in the cytosol. Tyrosine lyase (EC 4.1.99.19), encoded by k141_200_100. Rhea 26361, 26362; MetaNetX MNXR104993.